SRR9274824.asm1 (Gibbons-Lab/2021_microbiome_course_data): Alanine and Aspartate Metabolism
Organism: an organism or community that the file does not name
7 reactions and 12 genes.
The model file names no subsystems; reactions are grouped by the subsystem or pathway that their identifiers have in BiGG, VMH, KEGG or MetaCyc, so a group may be only a fragment of its pathway.

reaction | equation | compartment | EC | gene rule | PMID
Alanine racemase | L-Alanine ⇌ D-Alanine | cytosol | 5.1.1.1 | k141_24_78 or k141_42_5 | -
L-alanine transaminase | 2-Oxoglutarate + L-Alanine ⇌ L-Glutamate + Pyruvate | cytosol | 2.6.1.2 | k141_21_78 or k141_4_40 or k141_5_50 or k141_7_20 | -
Aspartate transaminase | 2-Oxoglutarate + L-Aspartate ⇌ L-Glutamate + Oxaloacetate | cytosol | 2.6.1.1 | k141_23_15 or k141_4_40 or k141_58_34 or k141_5_50 or k141_7_20 | -
L-asparaginase | L-Asparagine + H2O → L-Aspartate + Ammonium | cytosol | 3.5.1.1, 3.5.1.38, 3.5.5.4 | k141_28_106 or k141_42_13 | -
Asparagine synthase (glutamine-hydrolysing) | L-Aspartate + ATP + L-Glutamine + H2O → AMP + L-Asparagine + L-Glutamate + H+ + Diphosphate | cytosol | 6.3.5.4 | k141_28_106 | -
L-aspartate oxidase | L-Aspartate + H2O + O2 → Hydrogen peroxide + Ammonium + Oxaloacetate | cytosol | 1.4.3.16, 1.4.3.2 | k141_59_126 | -
L-aspartase | L-Aspartate → Fumarate + Ammonium | cytosol | 4.3.1.1 | k141_53_12 | -